EMBL GEMs Desulfovibrio cf magneticus IFRC170: Membrane Lipid Metabolism
Organism: Desulfovibrio cf magneticus IFRC170
33 reactions and 7 genes.
The model file names no subsystems; reactions are grouped by the subsystem or pathway that their identifiers have in BiGG, VMH, KEGG or MetaCyc, so a group may be only a fragment of its pathway.

- Decanoyl-CoA (n-C10:0CoA) + FAD <=> Trans-Dec-2-enoyl-CoA + FADH2 in the cytosol. Acyl-CoA dehydrogenase (decanoyl-CoA) (EC 1.3.99.3), no gene assigned.
- (S)-3-Hydroxydecanoyl-CoA <=> Trans-Dec-2-enoyl-CoA + H2O in the cytosol. 3-hydroxyacyl-CoA dehydratase (3-hydroxydecanoyl-CoA) (EC 4.2.1.74), encoded by WP_024823205.1.
- Dodecanoyl-CoA (n-C12:0CoA) + FAD => Trans-Dodec-2-enoyl-CoA + FADH2 in the cytosol. Acyl-CoA dehydrogenase (dodecanoyl-CoA) (EC 1.3.99.3), no gene assigned.
- (S)-3-Hydroxydodecanoyl-CoA <=> Trans-Dodec-2-enoyl-CoA + H2O in the cytosol. 3-hydroxyacyl-CoA dehydratase (3-hydroxydodecanoyl-CoA) (EC 4.2.1.74), encoded by WP_024823205.1.
- Tetradecenoyl-CoA (n-C14:1CoA) <=> Trans-Tetradec-2-enoyl-CoA in the cytosol. 3-cis-2-trans-enoyl-CoA isomerase (EC 5.3.3.8), encoded by WP_024823205.1 or WP_024826871.1.
- (S)-3-Hydroxytetradecanoyl-CoA <=> H2O + Trans-Tetradec-2-enoyl-CoA in the cytosol. 3-hydroxyacyl-CoA dehydratase (3-hydroxytetradecanoyl-CoA) (EC 4.2.1.74), encoded by WP_024823205.1.
- Hexadecenoyl-CoA (n-C16:1CoA) <=> Trans-Hexadec-2-enoyl-CoA in the cytosol. 3-cis-2-trans-enoyl-CoA isomerase (EC 5.3.3.8), encoded by WP_024823205.1 or WP_024826871.1.
- (S)-3-Hydroxyhexadecanoyl-CoA <=> H2O + Trans-Hexadec-2-enoyl-CoA in the cytosol. 3-hydroxyacyl-CoA dehydratase (3-hydroxyhexadecanoyl-CoA) (EC 4.2.1.74), encoded by WP_024823205.1.
- Octadecenoyl-CoA (n-C18:1CoA) <=> Trans-Octadec-2-enoyl-CoA in the cytosol. 3-cis-2-trans-enoyl-CoA isomerase (EC 5.3.3.8), encoded by WP_024823205.1 or WP_024826871.1.
- (S)-3-Hydroxyoctadecanoyl-CoA <=> H2O + Trans-Octadec-2-enoyl-CoA in the cytosol. 3-hydroxyacyl-CoA dehydratase (3-hydroxyoctadecanoyl-CoA) (EC 4.2.1.134), encoded by WP_024823205.1.
- (S)-3-Hydroxybutanoyl-CoA <=> Crotonoyl-CoA + H2O in the cytosol. 3-hydroxyacyl-CoA dehydratase (3-hydroxybutanoyl-CoA) (EC 4.2.1.55), encoded by WP_024823205.1.
- (S)-3-Hydroxybutanoyl-CoA + NAD+ => Acetoacetyl-CoA + H+ + NADH in the cytosol. 3-hydroxyacyl-CoA dehydrogenase (acetoacetyl-CoA) (EC 1.1.1.35), encoded by WP_024826871.1.
- 2 Acetyl-CoA <=> Acetoacetyl-CoA + CoA in the cytosol. Acetyl-CoA C-acetyltransferase (EC 2.3.1.9), no gene assigned.
- (S)-3-Hydroxydecanoyl-CoA + NAD+ => 3-Oxodecanoyl-CoA + H+ + NADH in the cytosol. 3-hydroxyacyl-CoA dehydrogenase (3-oxodecanoyl-CoA) (EC 1.1.1.35), encoded by WP_024826871.1.
- Acetyl-CoA + Octanoyl-CoA (n-C8:0CoA) <=> 3-Oxodecanoyl-CoA + CoA in the cytosol. Acetyl-CoA C-acyltransferase (octanoyl-CoA) (r) (EC 2.3.1.9), no gene assigned.
- (S)-3-Hydroxydodecanoyl-CoA + NAD+ => 3-Oxododecanoyl-CoA + H+ + NADH in the cytosol. 3-hydroxyacyl-CoA dehydrogenase (3-oxododecanoyl-CoA) (EC 1.1.1.35), encoded by WP_024826871.1.
- (S)-3-Hydroxytetradecanoyl-CoA + NAD+ => 3-Oxotetradecanoyl-CoA + H+ + NADH in the cytosol. 3-hydroxyacyl-CoA dehydrogenase (3-oxotetradecanoyl-CoA) (EC 1.1.1.35), encoded by WP_024826871.1.
- (S)-3-Hydroxyhexadecanoyl-CoA + NAD+ => 3-Oxohexadecanoyl-CoA + H+ + NADH in the cytosol. 3-hydroxyacyl-CoA dehydrogenase (3-oxohexadecanoyl-CoA) (EC 1.1.1.35), encoded by WP_024826871.1.
- (S)-3-Hydroxyoctadecanoyl-CoA + NAD+ => 3-Oxooctadecanoyl-CoA + H+ + NADH in the cytosol. 3-hydroxyacyl-CoA dehydrogenase (3-oxooctadecanoyl-CoA) (EC 1.1.1.35), encoded by WP_024826871.1.
- 3-Oxooctadecanoyl-CoA + CoA <=> Acetyl-CoA + Palmitoyl-CoA (n-C16:0CoA) in the cytosol. Acetyl-CoA acyltransferase (hexadecanoyl-CoA), (r), no gene assigned.
- Acetyl-CoA + ATP + Bicarbonate => ADP + H+ + Malonyl-CoA + Phosphate in the cytosol. Acetyl-CoA carboxylase (EC 6.4.1.2), no gene assigned.
- Acyl carrier protein + Malonyl-CoA <=> CoA + Malonyl-[acyl-carrier protein] in the cytosol. Malonyl-CoA-ACP transacylase (EC 2.3.1.86), encoded by WP_024826564.1.
- Acetyl-ACP + H+ + Malonyl-[acyl-carrier protein] => Acyl carrier protein + Acetoacetyl-ACP + CO2 in the cytosol. Beta-ketoacyl-ACP synthase (EC 2.3.1.86), encoded by WP_024823428.1 or WP_024823431.1.
- Acyl carrier protein + Acetyl-CoA <=> Acetyl-ACP + CoA in the cytosol. Acetyl-CoA ACP transacylase (EC 2.3.1.86), encoded by WP_024823428.1 or WP_024823431.1 or (WP_024823428.1 and WP_024823430.1).
- Acetyl-CoA + H+ + Malonyl-[acyl-carrier protein] => Acetoacetyl-ACP + CO2 + CoA in the cytosol. Beta-ketoacyl-ACP synthase (2) (EC 2.3.1.180), encoded by WP_024823428.1 or WP_024823431.1.
- H+ + Malonyl-[acyl-carrier protein] => Acetyl-ACP + CO2 in the cytosol. Malonyl-ACP decarboxylase (EC 4.1.1.87), encoded by WP_024823428.1 or WP_024823431.1.
- H2O + 0.02 CDPdiacylglycerol (E coli) => CMP + 2 H+ + 0.02 Phosphatidate (E.coli) in the cytosol. CDP-Diacylglycerol pyrophostatase (Ecoli), no gene assigned.
- CTP + H+ + 0.02 Phosphatidate (E.coli) <=> Diphosphate + 0.02 CDPdiacylglycerol (E coli) in the cytosol. CDP-Diacylglycerol synthetase (Ecoli), encoded by WP_024823782.1.
- (S)-3-Hydroxyhexanoyl-CoA <=> H2O + Trans-Hex-2-enoyl-CoA in the cytosol. 3-hydroxyacyl-CoA dehydratase (3-hydroxyhexanoyl-CoA) (EC 4.2.1.74), encoded by WP_024823205.1.
- 3-Oxohexanoyl-CoA + H+ + NADH <=> (S)-3-Hydroxyhexanoyl-CoA + NAD+ in the cytosol. 3-hydroxyacyl-CoA dehydrogenase (3-oxohexanoyl-CoA) (EC 1.1.1.35), no gene assigned.
- (S)-3-Hydroxyhexanoyl-CoA + NAD+ => 3-Oxohexanoyl-CoA + H+ + NADH in the cytosol. 3-hydroxyacyl-CoA dehydrogenase (3-oxohexanoyl-CoA) (EC 1.1.1.35), encoded by WP_024826871.1.
- 3-Oxooctanoyl-CoA + H+ + NADH <=> (S)-3-Hydroxyoctanoyl-CoA + NAD+ in the cytosol. 3-hydroxyacyl-CoA dehydrogenase (3-oxooctanoyl-CoA) (EC 1.1.1.35), no gene assigned.
- (S)-3-Hydroxyoctanoyl-CoA + NAD+ => 3-Oxooctanoyl-CoA + H+ + NADH in the cytosol. 3-hydroxyacyl-CoA dehydrogenase (3-oxooctanoyl-CoA) (EC 1.1.1.35), encoded by WP_024826871.1.